Metabolic pathways - Pedobacter ginsengisoli (part 6 of 7)
KEGG pathway pgs01100
Organism: Pedobacter ginsengisoli (Prokaryotes > Bacteria > Bacteroidota > Pedobacter)
The steps and any description are KEGG's general ones. This genome's genes are matched to them by orthology.
Only part of this genome's gene assignments is listed here.

Further reactions:
alpha-D-Glucose <=> D-Fructose (R00878, EC 5.3.1.5). Catalysed by xylose isomerase: xylA (CPT03_05165).
D-Fructose <=> D-Fructose 6-phosphate. ATP + D-Fructose <=> ADP + D-Fructose 6-phosphate (R00760, EC 2.7.1.4). Catalysed by fructokinase: CPT03_05420.
D-Fructose 1-phosphate <=> Glycerone phosphate. D-Fructose 1-phosphate <=> Glycerone phosphate + D-Glyceraldehyde (R02568, EC 4.1.2.13). Catalysed by fructose-bisphosphate aldolase, class I: CPT03_04075; fructose-bisphosphate aldolase, class II: CPT03_01455; fructose-bisphosphate aldolase, class I: CPT03_03460.
alpha-D-Glucose <=> beta-D-Glucose (R01602, EC 5.1.3.3). Catalysed by aldose 1-epimerase: CPT03_04700, CPT03_07680.
beta-D-Glucose <=> beta-D-Glucose 6-phosphate. Polyphosphate + beta-D-Glucose <=> Polyphosphate + beta-D-Glucose 6-phosphate (R02187, EC 2.7.1.63). Catalysed by polyphosphate glucokinase: CPT03_10075.
CTP <=> CMP. CTP + H2O <=> CMP + Diphosphate (R00515, EC 3.6.1.-). Catalysed by nucleoside triphosphate pyrophosphatase: maf (CPT03_12480).
CMP <=> Cytidine. CMP + H2O <=> Cytidine + Orthophosphate (R00511, EC 3.1.3.5). Catalysed by 5'-nucleotidase: CPT03_07835, CPT03_13610; 5'/3'-nucleotidase: CPT03_14680.
Cytidine <=> Uridine. Cytidine + H2O <=> Uridine + Ammonia (R01878, EC 3.5.4.5). Catalysed by cytidine deaminase: CPT03_14315.
Cytidine <=> Cytosine. Cytidine + Orthophosphate <=> Cytosine + alpha-D-Ribose 1-phosphate (R02296, EC 2.4.2.2). Catalysed by purine/pyrimidine-nucleoside phosphorylase: CPT03_17800.
CMP <=> Cytidine. ATP + Cytidine <=> ADP + CMP (R00513, EC 2.7.1.48). Catalysed by uridine kinase: CPT03_03065.
CMP <=> Cytidine. UTP + Cytidine <=> UDP + CMP (R00516). Catalysed by uridine kinase: CPT03_03065.
CMP <=> Cytidine. GTP + Cytidine <=> GDP + CMP (R00517, EC 2.7.1.48). Catalysed by uridine kinase: CPT03_03065.
CMP <=> Cytidine. dATP + Cytidine <=> dADP + CMP (R01548). Catalysed by uridine kinase: CPT03_03065.
CMP <=> Cytidine. dGTP + Cytidine <=> dGDP + CMP (R02091). Catalysed by uridine kinase: CPT03_03065.
CMP <=> Cytidine. dCTP + Cytidine <=> dCDP + CMP (R02371). Catalysed by uridine kinase: CPT03_03065.
CMP <=> Cytidine. dUTP + Cytidine <=> dUDP + CMP (R02372). Catalysed by uridine kinase: CPT03_03065.
CDP <=> CMP. ATP + CMP <=> ADP + CDP (R00512, EC 2.7.4.25). Catalysed by CMP/dCMP kinase: CPT03_00360.
dCTP <=> dUTP. dCTP + H2O <=> dUTP + Ammonia (R02325, EC 3.5.4.13). Catalysed by dCTP deaminase: CPT03_19920.
dUMP <=> dCMP. dCMP + H2O <=> dUMP + Ammonia (R01663, EC 3.5.4.12). Catalysed by dCMP deaminase: CPT03_22505.
L-Serine <=> Dehydroalanine. L-Serine <=> Dehydroalanine + H2O (R00590, EC 4.3.1.17). Catalysed by L-serine dehydratase: CPT03_19985.
L-Serine <=> L-Cysteine. L-Serine + Hydrogen sulfide <=> L-Cysteine + H2O (R00891, EC 4.2.1.22). Catalysed by cystathionine beta-synthase: CPT03_01550.
L-Serine <=> 5,10-Methylenetetrahydromethanopterin. L-Serine + 5,6,7,8-Tetrahydromethanopterin <=> 5,10-Methylenetetrahydromethanopterin + Glycine + H2O (R09099, EC 2.1.2.1). Catalysed by glycine hydroxymethyltransferase: glyA.
Chitin <=> N-Acetyl-D-glucosamine. Chitin + H2O <=> N-Acetyl-D-glucosamine + Chitin (R01206, EC 3.2.1.14). Catalysed by chitinase: CPT03_05910.
N-Acetyl-D-glucosamine <=> N-Acetyl-D-mannosamine (R01207, EC 5.1.3.8). Catalysed by N-acylglucosamine 2-epimerase: CPT03_08015.
Chitin <=> Chitobiose. Chitin + H2O <=> Chitobiose + Chitin (R02334, EC 3.2.1.14). Catalysed by chitinase: CPT03_05910.
Chitobiose <=> N-Acetyl-D-glucosamine. Chitobiose + H2O <=> 2 N-Acetyl-D-glucosamine (R00022, EC 3.2.1.52). Catalysed by beta-N-acetylhexosaminidase: CPT03_17885; hexosaminidase: CPT03_00050, CPT03_00295, CPT03_01355, CPT03_04360, CPT03_08300, CPT03_09985, CPT03_10315, CPT03_10470, CPT03_15340.
Uroporphyrinogen I <=> Coproporphyrinogen I. Uroporphyrinogen I <=> Coproporphyrinogen I + 4 CO2 (R04972, EC 4.1.1.37). Catalysed by uroporphyrinogen decarboxylase: hemE.
Protoporphyrin <=> Magnesium protoporphyrin. ATP + Protoporphyrin + Magnesium cation + H2O <=> ADP + Orthophosphate + Magnesium protoporphyrin + 2 H+ (R03877, EC 6.6.1.1). Catalysed by magnesium chelatase subunit I: CPT03_20325.
Heme <=> Heme O. Heme + H2O + trans,trans-Farnesyl diphosphate <=> Heme O + Diphosphate (R07411, EC 2.5.1.141). Catalysed by heme o synthase: cyoE (CPT03_20235).
Hydroxyproline <=> L-1-Pyrroline-3-hydroxy-5-carboxylate. Hydroxyproline + NAD+ <=> L-1-Pyrroline-3-hydroxy-5-carboxylate + NADH + H+ (R03291, EC 1.5.1.2). Catalysed by pyrroline-5-carboxylate reductase: proC.
Hydroxyproline <=> L-1-Pyrroline-3-hydroxy-5-carboxylate. Hydroxyproline + NADP+ <=> L-1-Pyrroline-3-hydroxy-5-carboxylate + NADPH + H+ (R03293, EC 1.5.1.2). Catalysed by pyrroline-5-carboxylate reductase: proC.
alpha-D-Ribose 1-phosphate <=> D-Ribose 5-phosphate (R01057, EC 5.4.2.2). Catalysed by phosphoglucomutase: CPT03_06865.
UMP <=> UTP. UTP + H2O <=> UMP + Diphosphate (R00662, EC 3.6.1.-). Catalysed by nucleoside triphosphate pyrophosphatase: maf.
UMP <=> Uridine. UMP + H2O <=> Uridine + Orthophosphate (R00963, EC 3.1.3.5). Catalysed by 5'-nucleotidase: CPT03_07835, CPT03_13610; 5'/3'-nucleotidase: CPT03_14680.
UMP <=> Uracil. UMP + Diphosphate <=> Uracil + 5-Phospho-alpha-D-ribose 1-diphosphate (R00966, EC 2.4.2.9). Catalysed by uracil phosphoribosyltransferase: CPT03_17220; pyrimidine operon attenuation protein / uracil phosphoribosyltransferase: CPT03_00290, CPT03_15145.
UMP <=> Uridine. UTP + Uridine <=> UDP + UMP (R00967). Catalysed by uridine kinase: CPT03_03065.
UMP <=> Uridine. GTP + Uridine <=> GDP + UMP (R00968, EC 2.7.1.48). Catalysed by uridine kinase: CPT03_03065.
UMP <=> Uridine. ITP + Uridine <=> IDP + UMP (R00970). Catalysed by uridine kinase: CPT03_03065.
UMP <=> Uridine. dGTP + Uridine <=> dGDP + UMP (R01880). Catalysed by uridine kinase: CPT03_03065.
UMP <=> Uridine. dTTP + Uridine <=> dTDP + UMP (R02097). Catalysed by uridine kinase: CPT03_03065.
UMP <=> Uridine. dCTP + Uridine <=> dCDP + UMP (R02327). Catalysed by uridine kinase: CPT03_03065.
UMP <=> Uridine. dUTP + Uridine <=> dUDP + UMP (R02332). Catalysed by uridine kinase: CPT03_03065.
Thiamin diphosphate <=> Thiamin monophosphate. Thiamin diphosphate + H2O <=> Thiamin monophosphate + Orthophosphate (R00615, EC 3.6.1.-). Catalysed by ribosome biogenesis GTPase / thiamine phosphate phosphatase: rsgA.
Thiamin diphosphate <=> Thiamin triphosphate. Thiamin diphosphate + ADP <=> Thiamin triphosphate + AMP (R11319, EC 2.7.4.3). Catalysed by adenylate kinase: CPT03_13245.
1-Phosphatidyl-D-myo-inositol <=> Inositol 1-phosphate. 1-Phosphatidyl-D-myo-inositol + H2O <=> Inositol 1-phosphate + 1,2-Diacyl-sn-glycerol (R03332, EC 3.1.4.3, 4.6.1.13). Catalysed by phospholipase C: CPT03_00645, CPT03_19620, CPT03_20705; 1-phosphatidylinositol phosphodiesterase: CPT03_14015.
Inositol 1-phosphate <=> myo-Inositol. Inositol 1-phosphate + H2O <=> myo-Inositol + Orthophosphate (R01185, EC 3.1.3.25). Catalysed by myo-inositol-1(or 4)-monophosphatase: CPT03_02960.
myo-Inositol <=> 2,4,6/3,5-Pentahydroxycyclohexanone. myo-Inositol + NAD+ <=> 2,4,6/3,5-Pentahydroxycyclohexanone + NADH + H+ (R01183, EC 1.1.1.18). Catalysed by myo-inositol 2-dehydrogenase / D-chiro-inositol 1-dehydrogenase: CPT03_00140.
2,4,6/3,5-Pentahydroxycyclohexanone <=> 3D-3,5/4-Trihydroxycyclohexane-1,2-dione. 2,4,6/3,5-Pentahydroxycyclohexanone <=> 3D-3,5/4-Trihydroxycyclohexane-1,2-dione + H2O (R02782, EC 4.2.1.44). Catalysed by inosose dehydratase: CPT03_06455.
Menaquinone <=> Menaquinol. Menaquinone + H+ + NADH <=> Menaquinol + NAD+ (R02964, EC 1.6.5.2). Catalysed by NAD(P)H dehydrogenase (quinone): CPT03_10555.
2-Polyprenyl-6-methoxy-1,4-benzoquinone <=> 2-Polyprenyl-3-methyl-6-methoxy-1,4-benzoquinone. 2-Polyprenyl-6-methoxy-1,4-benzoquinone + S-Adenosyl-L-methionine <=> 2-Polyprenyl-3-methyl-6-methoxy-1,4-benzoquinone + S-Adenosyl-L-homocysteine (R08774). Catalysed by demethylmenaquinone methyltransferase / 2-methoxy-6-polyprenyl-1,4-benzoquinol methylase: CPT03_22425.
Links Ubiquinol and Ubiquinone. 2 Ubiquinol + Oxygen + 4 H+ <=> 2 Ubiquinone + 2 H2O + 4 H+ (R11325, EC 7.1.1.7). Catalysed by cytochrome bd ubiquinol oxidase subunit I: CPT03_01280; cytochrome bd ubiquinol oxidase subunit II: CPT03_01285.
meso-2,6-Diaminoheptanedioate <=> UDP-N-acetylmuramoyl-L-alanyl-gamma-D-glutamyl-meso-2,6-diaminopimelate. ATP + UDP-N-acetylmuramoyl-L-alanyl-D-glutamate + meso-2,6-Diaminoheptanedioate <=> ADP + Orthophosphate + UDP-N-acetylmuramoyl-L-alanyl-gamma-D-glutamyl-meso-2,6-diaminopimelate (R02788, EC 6.3.2.13). Catalysed by UDP-N-acetylmuramoyl-L-alanyl-D-glutamate--2,6-diaminopimelate ligase: CPT03_13060.
UDP-N-acetylmuramoyl-L-alanyl-gamma-D-glutamyl-meso-2,6-diaminopimelate <=> UDP-N-acetylmuramoyl-L-alanyl-D-glutamyl-6-carboxy-L-lysyl-D-alanyl-D-alanine. ATP + UDP-N-acetylmuramoyl-L-alanyl-gamma-D-glutamyl-meso-2,6-diaminopimelate + D-Alanyl-D-alanine <=> ADP + Orthophosphate + UDP-N-acetylmuramoyl-L-alanyl-D-glutamyl-6-carboxy-L-lysyl-D-alanyl-D-alanine (R04617, EC 6.3.2.10). Catalysed by Alr-MurF fusion protein: CPT03_11205; UDP-N-acetylmuramoyl-tripeptide--D-alanyl-D-alanine ligase: CPT03_18970.
UDP-N-acetylmuramoyl-L-alanyl-D-glutamyl-6-carboxy-L-lysyl-D-alanyl-D-alanine <=> Undecaprenyl-diphospho-N-acetylmuramoyl-L-alanyl-D-glutamyl-meso-2,6-diaminopimeloyl-D-alanyl-D-alanine. UDP-N-acetylmuramoyl-L-alanyl-D-glutamyl-6-carboxy-L-lysyl-D-alanyl-D-alanine + di-trans,poly-cis-Undecaprenyl phosphate <=> UMP + Undecaprenyl-diphospho-N-acetylmuramoyl-L-alanyl-D-glutamyl-meso-2,6-diaminopimeloyl-D-alanyl-D-alanine (R05630, EC 2.7.8.13). Catalysed by phospho-N-acetylmuramoyl-pentapeptide-transferase: CPT03_13055.
Undecaprenyl-diphospho-N-acetylmuramoyl-L-alanyl-D-glutamyl-meso-2,6-diaminopimeloyl-D-alanyl-D-alanine <=> Undecaprenyl-diphospho-N-acetylmuramoyl-(N-acetylglucosamine)-L-alanyl-D-glutamyl-meso-2,6-diaminopimeloyl-D-alanyl-D-alanine. Undecaprenyl-diphospho-N-acetylmuramoyl-L-alanyl-D-glutamyl-meso-2,6-diaminopimeloyl-D-alanyl-D-alanine + UDP-N-acetyl-alpha-D-glucosamine <=> Undecaprenyl-diphospho-N-acetylmuramoyl-(N-acetylglucosamine)-L-alanyl-D-glutamyl-meso-2,6-diaminopimeloyl-D-alanyl-D-alanine + UDP (R05032, EC 2.4.1.227). Catalysed by UDP-N-acetylglucosamine--N-acetylmuramyl-(pentapeptide) pyrophosphoryl-undecaprenol N-acetylglucosamine transferase: murG (CPT03_13040).
Sucrose <=> D-Glucose + D-Fructose. Sucrose + H2O <=> D-Fructose + D-Glucose (R00801, EC 3.2.1.20). Catalysed by alpha-glucosidase: CPT03_04030, CPT03_06780, CPT03_12955, CPT03_21495.
UDP-glucose <=> alpha,alpha'-Trehalose 6-phosphate. UDP-glucose + alpha-D-Glucose 6-phosphate <=> UDP + alpha,alpha'-Trehalose 6-phosphate (R02737, EC 2.4.1.15). Catalysed by trehalose 6-phosphate synthase/phosphatase: CPT03_08060, CPT03_17940.
alpha,alpha'-Trehalose 6-phosphate <=> alpha,alpha-Trehalose. alpha,alpha'-Trehalose 6-phosphate + H2O <=> alpha,alpha-Trehalose + Orthophosphate (R02778, EC 3.1.3.12). Catalysed by trehalose 6-phosphate synthase/phosphatase: CPT03_08060, CPT03_17940.
Cellobiose <=> D-Glucose. Cellobiose + H2O <=> 2 D-Glucose (R00306, EC 3.2.1.21). Catalysed by beta-glucosidase: CPT03_02440, CPT03_04345, CPT03_15260; beta-glucosidase: CPT03_21485.
Cellulose <=> Cellodextrin. Cellulose + H2O <=> Cellulose + Cellodextrin (R11307, EC 3.2.1.4). Catalysed by endoglucanase: CPT03_01320, CPT03_02395, CPT03_02415, CPT03_05930.
Cellodextrin <=> Cellobiose. Cellodextrin + (n-2) H2O <=> (n-2) D-Glucose + Cellobiose (R02887, EC 3.2.1.21). Catalysed by beta-glucosidase: CPT03_02440, CPT03_04345, CPT03_15260; beta-glucosidase: CPT03_21485.
Cellodextrin <=> Cellobiose (R11308, EC 3.2.1.4). Catalysed by endoglucanase: CPT03_01320, CPT03_02395, CPT03_02415, CPT03_05930.
beta-D-Glucoside <=> D-Glucose. beta-D-Glucoside + H2O <=> D-Glucose + ROH (R03527, EC 3.2.1.21). Catalysed by beta-glucosidase: CPT03_02440, CPT03_04345, CPT03_15260; beta-glucosidase: CPT03_21485.
D-Glucuronolactone <=> D-Glucarate. D-Glucuronolactone + NAD+ + 2 H2O <=> D-Glucarate + NADH + H+ (R02957, EC 1.2.1.3). Catalysed by aldehyde dehydrogenase (NAD+): CPT03_18480.
3-Dehydro-L-gulonate <=> (4R,5S)-4,5,6-Trihydroxy-2,3-dioxohexanoate. 3-Dehydro-L-gulonate + NAD+ <=> (4R,5S)-4,5,6-Trihydroxy-2,3-dioxohexanoate + NADH + H+ (R02637, EC 1.1.1.130). Catalysed by 3-dehydro-L-gulonate 2-dehydrogenase: CPT03_01000.
3-Dehydro-L-gulonate <=> (4R,5S)-4,5,6-Trihydroxy-2,3-dioxohexanoate. 3-Dehydro-L-gulonate + NADP+ <=> (4R,5S)-4,5,6-Trihydroxy-2,3-dioxohexanoate + NADPH + H+ (R02639, EC 1.1.1.130). Catalysed by 3-dehydro-L-gulonate 2-dehydrogenase: CPT03_01000.
L-Arabinonate <=> 2-Dehydro-3-deoxy-L-arabinonate. L-Arabinonate <=> 2-Dehydro-3-deoxy-L-arabinonate + H2O (R02522, EC 4.2.1.25). Catalysed by L-arabonate dehydrase: CPT03_06550.
O-Succinyl-L-homoserine <=> 2-Oxobutanoate. O-Succinyl-L-homoserine + H2O <=> 2-Oxobutanoate + Succinate + Ammonia (R00999, EC 2.5.1.48). Catalysed by cystathionine gamma-synthase: CPT03_09525.
O-Succinyl-L-homoserine <=> L-Homocysteine. O-Succinyl-L-homoserine + Hydrogen sulfide <=> L-Homocysteine + Succinate (R01288, EC 2.5.1.48). Catalysed by cystathionine gamma-synthase: CPT03_09525.
Indole-3-acetaldehyde <=> Indole-3-acetate. Indole-3-acetaldehyde + NAD+ + H2O <=> Indole-3-acetate + NADH + H+ (R02678, EC 1.2.1.3). Catalysed by aldehyde dehydrogenase (NAD+): CPT03_18480.
L-Formylkynurenine <=> Formylanthranilate. L-Formylkynurenine + H2O <=> Formylanthranilate + L-Alanine (R03936, EC 3.7.1.3). Catalysed by kynureninase: kynU.
Anthranilate <=> L-Kynurenine. L-Kynurenine + H2O <=> Anthranilate + L-Alanine (R00987, EC 3.7.1.3). Catalysed by kynureninase: kynU.
3-Hydroxyanthranilate <=> Cinnavalininate. 2 3-Hydroxyanthranilate + 4 Oxygen <=> Cinnavalininate + 2 Superoxide + 2 Hydrogen peroxide + 2 H+ (R02670, EC 1.11.1.21). Catalysed by catalase-peroxidase: katG.
Nicotinate D-ribonucleotide <=> Nicotinate. Nicotinate D-ribonucleotide + Diphosphate + ADP + Orthophosphate <=> Nicotinate + 5-Phospho-alpha-D-ribose 1-diphosphate + ATP + H2O + H+ (R01724, EC 6.3.4.21). Catalysed by nicotinate phosphoribosyltransferase: pncB (CPT03_08340).
Nicotinate D-ribonucleotide <=> Nicotinate D-ribonucleoside. Nicotinate D-ribonucleotide + H2O <=> Nicotinate D-ribonucleoside + Orthophosphate (R03346, EC 3.1.3.5). Catalysed by 5'-nucleotidase: CPT03_07835, CPT03_13610; 5'/3'-nucleotidase: CPT03_14680.
Nicotinate D-ribonucleoside <=> Nicotinate. Nicotinate D-ribonucleoside + Orthophosphate <=> Nicotinate + alpha-D-Ribose 1-phosphate + H+ (R02295, EC 2.4.2.1). Catalysed by purine-nucleoside phosphorylase: CPT03_21450.
NAD+ <=> NADP+. ATP + NAD+ <=> ADP + NADP+ (R00104, EC 2.7.1.23). Catalysed by NAD+ kinase: CPT03_22455.
NAD+ <=> Nicotinamide. NAD+ + Histone N6-acetyl-L-lysine + H2O <=> Nicotinamide + Histone-L-lysine + O-Acetyl-ADP-ribose + H+ (R10633, EC 2.3.1.286). Catalysed by NAD-dependent protein deacetylase/lipoamidase: CPT03_09255.
NAD+ <=> Nicotinamide. NAD+ + Protein N6-acetyl-L-lysine + H2O <=> Nicotinamide + Protein lysine + O-Acetyl-ADP-ribose + H+ (R10634, EC 2.3.1.286). Catalysed by NAD-dependent protein deacetylase/lipoamidase: CPT03_09255.
dGDP <=> dGTP. dGTP + Pyruvate <=> dGDP + Phosphoenolpyruvate (R01858, EC 2.7.1.40). Catalysed by pyruvate kinase: pyk.
dGDP <=> dGMP. ATP + dGMP <=> ADP + dGDP (R02090, EC 2.7.4.8). Catalysed by guanylate kinase: CPT03_18080.
dCDP <=> dCMP. ATP + dCMP <=> ADP + dCDP (R01665, EC 2.7.4.25). Catalysed by CMP/dCMP kinase: CPT03_00360.
4-Methyl-2-oxopentanoate <=> L-Leucine. L-Leucine + H2O + NAD+ <=> 4-Methyl-2-oxopentanoate + Ammonia + NADH + H+ (R01088, EC 1.4.1.9). Catalysed by leucine dehydrogenase: CPT03_01380.
Links Enzyme N6-(lipoyl)lysine + 4-Methyl-2-oxopentanoate and [Dihydrolipoyllysine-residue (2-methylpropanoyl)transferase] S-(3-methylbutanoyl)dihydrolipoyllysine. 4-Methyl-2-oxopentanoate + Enzyme N6-(lipoyl)lysine <=> [Dihydrolipoyllysine-residue (2-methylpropanoyl)transferase] S-(3-methylbutanoyl)dihydrolipoyllysine + CO2 (R01702, EC 1.2.4.4). Catalysed by 2-oxoisovalerate dehydrogenase E1 component: CPT03_16220.
(Alginate)n <=> Oligouronide with 4-deoxy-alpha-L-erythro-hex-4-enopyranuronosyl group (R03706, EC 4.2.2.3). Catalysed by poly(beta-D-mannuronate) lyase: CPT03_04505.
1,4-beta-D-Mannan <=> D-Mannose. 1,4-beta-D-Mannan + (n-1) H2O <=> n D-Mannose (R01332, EC 3.2.1.78). Catalysed by mannan endo-1,4-beta-mannosidase: CPT03_04400, CPT03_04405.
L-Alanine <=> Pyruvate. L-Alanine + NAD+ + H2O <=> Pyruvate + Ammonia + NADH + H+ (R00396, EC 1.4.1.1). Catalysed by alanine dehydrogenase: CPT03_18560.
L-Alanine <=> D-Alanine (R00401, EC 5.1.1.1). Catalysed by Alr-MurF fusion protein: CPT03_11205.
Indole <=> L-Tryptophan. L-Serine + Indole <=> L-Tryptophan + H2O (R00674, EC 4.2.1.20). Catalysed by tryptophan synthase alpha chain: CPT03_11155; tryptophan synthase beta chain: trpB.
Pyridoxal phosphate <=> Pyridoxamine phosphate. Pyridoxamine phosphate + H2O + Oxygen <=> Pyridoxal phosphate + Ammonia + Hydrogen peroxide (R00277, EC 1.4.3.5). Catalysed by pyridoxamine 5'-phosphate oxidase: pdxH.
D-Gluconic acid <=> D-Glucono-1,5-lactone. D-Glucono-1,5-lactone + H2O <=> D-Gluconic acid (R01519, EC 3.1.1.17). Catalysed by gluconolactonase: CPT03_01665, CPT03_05785.
D-Glucono-1,5-lactone <=> D-Glucose. D-Glucose + Ubiquinone <=> D-Glucono-1,5-lactone + Ubiquinol (R06620, EC 1.1.5.2). Catalysed by quinoprotein glucose dehydrogenase: CPT03_04555.
D-Gluconic acid <=> 6-Phospho-D-gluconate. ATP + D-Gluconic acid <=> ADP + 6-Phospho-D-gluconate (R01737, EC 2.7.1.12). Catalysed by gluconokinase: CPT03_14135.
2-Dehydro-3-deoxy-D-gluconate <=> (4S)-4,6-Dihydroxy-2,5-dioxohexanoate. 2-Dehydro-3-deoxy-D-gluconate + NAD+ <=> (4S)-4,6-Dihydroxy-2,5-dioxohexanoate + NADH + H+ (R01542, EC 1.1.1.127). Catalysed by 2-dehydro-3-deoxy-D-gluconate 5-dehydrogenase: CPT03_10475.
Tryptamine <=> Indole-3-acetaldehyde. Tryptamine + H2O + Oxygen <=> Indole-3-acetaldehyde + Ammonia + Hydrogen peroxide (R02173, EC 1.4.3.4). Catalysed by monoamine oxidase: CPT03_09920.
Thymine <=> Thymidine. Thymidine + Orthophosphate <=> Thymine + 2-Deoxy-D-ribose 1-phosphate (R01570, EC 2.4.2.2). Catalysed by purine/pyrimidine-nucleoside phosphorylase: CPT03_17800.
Thymidine <=> dTMP. ATP + Thymidine <=> ADP + dTMP (R01567, EC 2.7.1.21). Catalysed by thymidine kinase: CPT03_21985.
dTTP <=> dTMP. dTTP + H2O <=> dTMP + Diphosphate (R11323, EC 3.6.1.-). Catalysed by nucleoside triphosphate pyrophosphatase: maf.
Thymidine <=> dTMP. dTMP + H2O <=> Thymidine + Orthophosphate (R01569, EC 3.1.3.5). Catalysed by 5'-nucleotidase: CPT03_07835, CPT03_13610; 5'/3'-nucleotidase: CPT03_14680.
7,8-Diaminononanoate <=> 8-Amino-7-(carboxyamino)nonanoate. 7,8-Diaminononanoate + CO2 <=> 8-Amino-7-(carboxyamino)nonanoate (R12933, EC 6.3.3.3). Catalysed by dethiobiotin synthetase: bioD.
3-Hydroxypimeloyl-CoA <=> 3-Oxopimeloyl-CoA. 3-Hydroxypimeloyl-CoA + NAD+ <=> 3-Oxopimeloyl-CoA + NADH + H+ (R05305, EC 1.1.1.35). Catalysed by 3-hydroxyacyl-CoA dehydrogenase: CPT03_15865.
Biotin <=> Biotinyl-5'-AMP. ATP + Biotin <=> Diphosphate + Biotinyl-5'-AMP (R01074, EC 6.3.4.15). Catalysed by BirA family transcriptional regulator, biotin operon repressor / biotin---[acetyl-CoA-carboxylase] ligase: CPT03_18735.
Biotinyl-5'-AMP <=> Holo-[carboxylase]. Biotinyl-5'-AMP + Apo-[carboxylase] <=> AMP + Holo-[carboxylase] (R05145, EC 6.3.4.15). Catalysed by BirA family transcriptional regulator, biotin operon repressor / biotin---[acetyl-CoA-carboxylase] ligase: CPT03_18735.
HCO3- <=> CO2. HCO3- + H+ <=> CO2 + H2O (R10092, EC 4.2.1.1). Catalysed by carbonic anhydrase: CPT03_01890, CPT03_04240, CPT03_21435.
Starch <=> Dextrin. Starch <=> Dextrin + Maltose (R02112, EC 3.2.1.1). Catalysed by alpha-amylase: CPT03_00830.
Maltodextrin <=> Maltose. Maltodextrin + H2O <=> Maltose (R11262, EC 3.2.1.1). Catalysed by alpha-amylase: CPT03_00830.
Maltose <=> D-Glucose. Maltose + H2O <=> 2 D-Glucose (R00028, EC 3.2.1.20). Catalysed by alpha-glucosidase: CPT03_04030, CPT03_06780, CPT03_12955, CPT03_21495.
Tetrahydrobiopterin <=> 4a-Hydroxytetrahydrobiopterin. L-Phenylalanine + Tetrahydrobiopterin + Oxygen <=> L-Tyrosine + 4a-Hydroxytetrahydrobiopterin (R07211, EC 1.14.16.1). Catalysed by phenylalanine-4-hydroxylase: CPT03_12705.
4a-Hydroxytetrahydrobiopterin <=> Dihydrobiopterin. 4a-Hydroxytetrahydrobiopterin <=> Dihydrobiopterin + H2O (R04734, EC 4.2.1.96). Catalysed by 4a-hydroxytetrahydrobiopterin dehydratase: CPT03_01905.
Tetrahydrobiopterin <=> 7,8-Dihydrobiopterin. Tetrahydrobiopterin + NADP+ <=> 7,8-Dihydrobiopterin + NADPH + H+ (R11765, EC 1.5.1.3). Catalysed by dihydrofolate reductase: CPT03_01480.
O-Acetyl-L-serine <=> S-Sulfo-L-cysteine. O-Acetyl-L-serine + Thiosulfate <=> S-Sulfo-L-cysteine + Acetate (R03132, EC 2.5.1.144). Catalysed by S-sulfo-L-cysteine synthase (O-acetyl-L-serine-dependent): CPT03_08275.
Naringenin 7-O-beta-D-glucoside <=> Naringin. Naringin + H2O <=> Naringenin 7-O-beta-D-glucoside + beta-L-Rhamnose (R13064, EC 3.2.1.40). Catalysed by alpha-L-rhamnosidase: CPT03_00945, CPT03_00960, CPT03_08320, CPT03_09860, CPT03_14400, CPT03_14405, CPT03_16010.
Naringenin <=> Naringenin 7-O-beta-D-glucoside. Naringenin 7-O-beta-D-glucoside + H2O <=> Naringenin + beta-D-Glucose (R13081, EC 3.2.1.21). Catalysed by beta-glucosidase: CPT03_02440, CPT03_04345, CPT03_15260; beta-glucosidase: CPT03_21485.
N-Acetylneuraminate <=> N-Acetyl-D-mannosamine. N-Acetylneuraminate <=> N-Acetyl-D-mannosamine + Pyruvate (R01811, EC 4.1.3.3). Catalysed by N-acetylneuraminate lyase: CPT03_08040, CPT03_13140.
Tyramine <=> 4-Hydroxyphenylacetaldehyde. Tyramine + H2O + Oxygen <=> 4-Hydroxyphenylacetaldehyde + Ammonia + Hydrogen peroxide (R02382, EC 1.4.3.4). Catalysed by monoamine oxidase: CPT03_09920.
(S)-4-Hydroxymandelonitrile <=> Dhurrin. Dhurrin + H2O <=> (S)-4-Hydroxymandelonitrile + beta-D-Glucose (R10035, EC 3.2.1.21). Catalysed by beta-glucosidase: CPT03_02440, CPT03_04345, CPT03_15260; beta-glucosidase: CPT03_21485.
N-Acylsphingosine <=> Glucosylceramide. Glucosylceramide + H2O <=> D-Glucose + N-Acylsphingosine (R01498, EC 3.2.1.45). Catalysed by glucosylceramidase: CPT03_01315.
Galactosylceramide <=> GM4. Galactosylceramide + N-Acetylneuraminate <=> GM4 + H2O (R04018, EC 3.2.1.18). Catalysed by sialidase-1: CPT03_08025, CPT03_13145, CPT03_13165.
Galactosylceramide <=> Sulfatide. Sulfatide + H2O <=> Galactosylceramide + Sulfate (R04856, EC 3.1.6.8). Catalysed by arylsulfatase A: CPT03_00485.
Reduced FMN <=> Prenylated FMNH2. Dimethylallyl phosphate + Reduced FMN <=> Prenylated FMNH2 + Orthophosphate (R11225, EC 2.5.1.129). Catalysed by flavin prenyltransferase: CPT03_02945.
D-Galactaro-1,4-lactone <=> 5-Dehydro-4-deoxy-D-glucarate (R10847, EC 5.5.1.27). Catalysed by D-galactarolactone cycloisomerase: CPT03_08685.
Molybdoenzyme molybdenum cofactor <=> Guanylyl molybdenum cofactor. Molybdoenzyme molybdenum cofactor + GTP <=> Guanylyl molybdenum cofactor + Diphosphate (R11581, EC 2.7.7.77). Catalysed by molybdenum cofactor guanylyltransferase: CPT03_05290.
Dopamine <=> 3,4-Dihydroxyphenylacetaldehyde. Dopamine + H2O + Oxygen <=> 3,4-Dihydroxyphenylacetaldehyde + Ammonia + Hydrogen peroxide (R04300, EC 1.4.3.4). Catalysed by monoamine oxidase: CPT03_09920.
3-Methoxytyramine <=> 3-Methoxy-4-hydroxyphenylacetaldehyde. 3-Methoxytyramine + H2O + Oxygen <=> 3-Methoxy-4-hydroxyphenylacetaldehyde + Hydrogen peroxide + Ammonia (R04890, EC 1.4.3.4). Catalysed by monoamine oxidase: CPT03_09920.
Propanoate <=> Propanoyl-CoA. ATP + Propanoate + CoA <=> AMP + Diphosphate + Propanoyl-CoA (R00925, EC 6.2.1.1). Catalysed by acetyl-CoA synthetase: acs.
D-Tagatose 6-phosphate <=> D-Tagatose 1,6-bisphosphate. D-Tagatose 6-phosphate + ATP <=> D-Tagatose 1,6-bisphosphate + ADP (R03236, EC 2.7.1.11). Catalysed by 6-phosphofructokinase 1: pfkA; 6-phosphofructokinase 2: CPT03_03445.
D-Tagatose 6-phosphate <=> D-Tagatose 1,6-bisphosphate. CTP + D-Tagatose 6-phosphate <=> CDP + D-Tagatose 1,6-bisphosphate (R03237, EC 2.7.1.11). Catalysed by 6-phosphofructokinase 1: pfkA; 6-phosphofructokinase 2: CPT03_03445.
D-Tagatose 6-phosphate <=> D-Tagatose 1,6-bisphosphate. UTP + D-Tagatose 6-phosphate <=> UDP + D-Tagatose 1,6-bisphosphate (R03238, EC 2.7.1.11). Catalysed by 6-phosphofructokinase 1: pfkA; 6-phosphofructokinase 2: CPT03_03445.
D-Tagatose 6-phosphate <=> D-Tagatose 1,6-bisphosphate. ITP + D-Tagatose 6-phosphate <=> IDP + D-Tagatose 1,6-bisphosphate (R03239, EC 2.7.1.11). Catalysed by 6-phosphofructokinase 1: pfkA; 6-phosphofructokinase 2: CPT03_03445.
myo-Inositol 4-phosphate <=> myo-Inositol. myo-Inositol 4-phosphate + H2O <=> myo-Inositol + Orthophosphate (R01186, EC 3.1.3.25). Catalysed by myo-inositol-1(or 4)-monophosphatase: CPT03_02960.
Agmatine <=> N-Carbamoylputrescine. Agmatine + H2O <=> N-Carbamoylputrescine + Ammonia (R01416, EC 3.5.3.12). Catalysed by agmatine deiminase: CPT03_21630.
N-Carbamoylputrescine <=> Putrescine. N-Carbamoylputrescine + H2O <=> Putrescine + CO2 + Ammonia (R01152, EC 3.5.1.53). Catalysed by N-carbamoylputrescine amidase: CPT03_21625.
4-Aminobutyraldehyde <=> 4-Aminobutanoate. 4-Aminobutyraldehyde + NADP+ + H2O <=> 4-Aminobutanoate + NADPH + H+ (R01986, EC 1.2.1.3). Catalysed by aldehyde dehydrogenase (NAD+): CPT03_18480.
4-Aminobutyraldehyde <=> 4-Aminobutanoate. 4-Aminobutyraldehyde + NAD+ + H2O <=> 4-Aminobutanoate + NADH + H+ (R02549, EC 1.2.1.3). Catalysed by aldehyde dehydrogenase (NAD+): CPT03_18480.
L-Noradrenaline <=> 3,4-Dihydroxymandelaldehyde. L-Noradrenaline + H2O + Oxygen <=> 3,4-Dihydroxymandelaldehyde + Ammonia + Hydrogen peroxide (R02532, EC 1.4.3.4). Catalysed by monoamine oxidase: CPT03_09920.
3,4-Dihydroxymandelaldehyde <=> L-Adrenaline. L-Adrenaline + H2O + Oxygen <=> 3,4-Dihydroxymandelaldehyde + Methylamine + Hydrogen peroxide (R02919, EC 1.4.3.4). Catalysed by monoamine oxidase: CPT03_09920.
L-Metanephrine <=> 3-Methoxy-4-hydroxyphenylglycolaldehyde. L-Metanephrine + H2O + Oxygen <=> 3-Methoxy-4-hydroxyphenylglycolaldehyde + Hydrogen peroxide + Methylamine (R04894, EC 1.4.3.4). Catalysed by monoamine oxidase: CPT03_09920.
L-Normetanephrine <=> 3-Methoxy-4-hydroxyphenylglycolaldehyde. L-Normetanephrine + H2O + Oxygen <=> 3-Methoxy-4-hydroxyphenylglycolaldehyde + Ammonia + Hydrogen peroxide (R04893, EC 1.4.3.4). Catalysed by monoamine oxidase: CPT03_09920.
L-Glutamate 5-semialdehyde <=> L-Glutamate. L-Glutamate 5-semialdehyde + NAD+ + H2O <=> L-Glutamate + NADH + H+ (R00245, EC 1.2.1.88). Catalysed by 1-pyrroline-5-carboxylate dehydrogenase: pruA.
3'-Phosphoadenylyl sulfate <=> Adenylyl sulfate. 3'-Phosphoadenylyl sulfate + H2O <=> Adenylyl sulfate + Orthophosphate (R00508, EC 3.1.3.7). Catalysed by 3'(2'), 5'-bisphosphate nucleotidase: cysQ (CPT03_06600); bifunctional oligoribonuclease and PAP phosphatase NrnA: CPT03_21050.
Lactose <=> alpha-D-Glucose + D-Galactose. Lactose + H2O <=> alpha-D-Glucose + D-Galactose (R01678, EC 3.2.1.23). Catalysed by beta-galactosidase: CPT03_04330, CPT03_04470, CPT03_12245, CPT03_16250, CPT03_20360.
Raffinose <=> Sucrose. Raffinose + H2O <=> D-Galactose + Sucrose (R01103, EC 3.2.1.22). Catalysed by alpha-galactosidase: CPT03_04810, CPT03_06730, CPT03_08245, CPT03_12235, CPT03_13470.
Melibiose <=> D-Glucose. Melibiose + H2O <=> D-Galactose + D-Glucose (R01101, EC 3.2.1.22). Catalysed by alpha-galactosidase: CPT03_04810, CPT03_06730, CPT03_08245, CPT03_12235, CPT03_13470.
D-Gal alpha 1->6D-Gal alpha 1->6D-Glucose <=> D-Galactose. D-Gal alpha 1->6D-Gal alpha 1->6D-Glucose + H2O <=> D-Galactose + Melibiose (R05549, EC 3.2.1.22). Catalysed by alpha-galactosidase: CPT03_04810, CPT03_06730, CPT03_08245, CPT03_12235, CPT03_13470.
Raffinose <=> Stachyose. Stachyose + H2O <=> Raffinose + D-Galactose (R03634, EC 3.2.1.22). Catalysed by alpha-galactosidase: CPT03_04810, CPT03_06730, CPT03_08245, CPT03_12235, CPT03_13470.
sn-Glycerol 3-phosphate <=> Glycerone phosphate. sn-Glycerol 3-phosphate + NAD+ <=> Glycerone phosphate + NADH + H+ (R00842, EC 1.1.1.94). Catalysed by glycerol-3-phosphate dehydrogenase (NAD(P)+): CPT03_21520.
sn-Glycerol 3-phosphate <=> Glycerone phosphate. sn-Glycerol 3-phosphate + NADP+ <=> Glycerone phosphate + NADPH + H+ (R00844, EC 1.1.1.94). Catalysed by glycerol-3-phosphate dehydrogenase (NAD(P)+): CPT03_21520.
sn-Glycerol 3-phosphate <=> Glycerol. ATP + Glycerol <=> ADP + sn-Glycerol 3-phosphate (R00847, EC 2.7.1.30). Catalysed by glycerol kinase: glpK (CPT03_17900).
sn-Glycerol 3-phosphate <=> Glycerone phosphate. sn-Glycerol 3-phosphate + FAD <=> Glycerone phosphate + FADH2 (R00848, EC 1.1.5.3). Catalysed by glycerol-3-phosphate dehydrogenase: CPT03_21100.
sn-Glycerol 3-phosphate <=> 1-Acyl-sn-glycerol 3-phosphate. Acyl phosphate + sn-Glycerol 3-phosphate <=> 1-Acyl-sn-glycerol 3-phosphate + Orthophosphate (R12241, EC 2.3.1.275). Catalysed by acyl phosphate:glycerol-3-phosphate acyltransferase: plsY (CPT03_00410).
1,2-Diacyl-sn-glycerol <=> Phosphatidate. ATP + 1,2-Diacyl-sn-glycerol <=> ADP + Phosphatidate (R02240, EC 2.7.1.107). Catalysed by diacylglycerol kinase (ATP): CPT03_17730.
N-Acetyl-D-glucosamine 6-phosphate <=> D-Glucosamine 6-phosphate. N-Acetyl-D-glucosamine 6-phosphate + H2O <=> D-Glucosamine 6-phosphate + Acetate (R02059, EC 3.5.1.25). Catalysed by N-acetylglucosamine-6-phosphate deacetylase: nagA (CPT03_19330).
